Terpenoid backbone biosynthesis in Anabaena sp. PCC 7108
Subsystem of Anabaena_sp__PCC_7108_net_KBase_model (jackmeersman/ComputationalBiologyResearch), a genome-scale metabolic model of Anabaena sp. PCC 7108. It holds 14 reactions and 10 genes.
The model file names no subsystems; reactions are grouped by the subsystem or pathway that their identifiers have in BiGG, VMH, KEGG or MetaCyc, so a group may be only a fragment of its pathway.

reaction | equation | compartment | EC | gene rule | PMID
dimethyallyl diphosphate:NADP+ oxidoreductase | NADPH + H+ + 1-Hydroxy-2-methyl-2-butenyl 4-diphosphate => H2O + NADP + DMAPP | cytosol_0 | 1.17.1.2 | kb|g.32082.CDS.927 | -
Isopentenyl-diphosphate delta3-delta2-isomerase | Isopentenyldiphosphate <=> DMAPP | cytosol_0 | 5.3.3.2 | kb|g.32082.CDS.1777 | -
Dimethylallyl-diphosphate:isopentenyl-diphosphate | Isopentenyldiphosphate + DMAPP => PPi + H+ + Geranyldiphosphate | cytosol_0 | 2.5.1.1 | kb|g.32082.CDS.4019 | -
Geranyl-diphosphate:isopentenyl-diphosphate geranyltrans-transferase | Isopentenyldiphosphate + Geranyldiphosphate => PPi + H+ + Farnesyldiphosphate | cytosol_0 | 2.5.1.10 | ((kb|g.32082.CDS.1851)) or ((kb|g.32082.CDS.4019)) | -
trans trans Farnesyl diphosphate isopentenyl diphosphate farnesyltranstransferase | Isopentenyldiphosphate + Farnesyldiphosphate => PPi + H+ + Geranylgeranyl diphosphate | cytosol_0 | 2.5.1.29 | ((kb|g.32082.CDS.1851)) or ((kb|g.32082.CDS.4200)) | -
Undecaprenyl diphosphate synthase | 8 Isopentenyldiphosphate + Farnesyldiphosphate => Bactoprenyl diphosphate + 8 H+ + 8 PPi | cytosol_0 | 2.5.1.31 | unknown gene | -
1-Deoxy-D-xylulose-5-phosphate isomeroreductase | NADP + 2-C-methyl-D-erythritol4-phosphate <=> NADPH + H+ + 1-deoxy-D-xylulose5-phosphate | cytosol_0 | 1.1.1.267 | kb|g.32082.CDS.2787 | -
1-hydroxy-2-methyl-2-(E)-butenyl 4-diphosphate reductase (dmpp) | NADH + H+ + 1-Hydroxy-2-methyl-2-butenyl 4-diphosphate => H2O + NAD + DMAPP | cytosol_0 | 1.17.1.2 | kb|g.32082.CDS.927 | -
ATP:(R)-mevalonate 5-phosphotransferase | ATP + Mevalonic acid <=> ADP + H+ + 5-phosphomevalonate | cytosol_0 | 2.7.1.36 | kb|g.32082.CDS.4602 | -
isopentenyl diphosphate NAD oxidoreductase | NADH + H+ + 1-Hydroxy-2-methyl-2-butenyl 4-diphosphate => H2O + NAD + Isopentenyldiphosphate | cytosol_0 | 1.17.1.2 | kb|g.32082.CDS.927 | -
CTP: 2-C-Methyl-D-erythritol 4-phosphate cytidylyltransferase | CTP + 2-C-methyl-D-erythritol4-phosphate <=> PPi + 4--cytidine5-diphospho-2-C-methyl-D-erythritol | cytosol_0 | 2.7.7.60 | kb|g.32082.CDS.1687 | -
ATP 4 Cytidine 5 diphospho 2 C methyl D erythritol 2 phosphotransferase | ATP + 4--cytidine5-diphospho-2-C-methyl-D-erythritol <=> ADP + H+ + 2-phospho-4--cytidine5-diphospho-2-C-methyl-D-erythritol | cytosol_0 | 2.7.1.148 | kb|g.32082.CDS.467 | -
2 Phospho 4 cytidine 5 diphospho 2 C methyl D erythritol CMP lyase cyclizing | 2-phospho-4--cytidine5-diphospho-2-C-methyl-D-erythritol <=> CMP + 2-C-methyl-D-erythritol2-4-cyclodiphosphate | cytosol_0 | 4.6.1.12 | kb|g.32082.CDS.2670 | -
isopentenyl-diphosphate:NAD(P)+ oxidoreductase | NADPH + H+ + 1-Hydroxy-2-methyl-2-butenyl 4-diphosphate => H2O + NADP + Isopentenyldiphosphate | cytosol_0 | 1.17.1.2 | kb|g.32082.CDS.927 | -

Genes: kb|g.32082.CDS.927, kb|g.32082.CDS.1851, kb|g.32082.CDS.4200, kb|g.32082.CDS.2787, kb|g.32082.CDS.1777, kb|g.32082.CDS.2670, kb|g.32082.CDS.467, kb|g.32082.CDS.4602, kb|g.32082.CDS.1687, kb|g.32082.CDS.4019